A KEGG organism pathway
Organism: Pseudomonas sp. HN11 (Prokaryotes > Bacteria > other Gammaproteobacteria > Pseudomonas)
The steps and any description are KEGG's general ones. This genome's genes are matched to them by orthology.
Only part of this genome's gene assignments is listed here.

Genes:
  ligD (LVW35_15565): bifunctional non-homologous end joining protein LigD [K01971; EC 6.5.1.1]

The pathway described above: Non-homologous end-joining - Pseudomonas sp. HN11
KEGG pathway pshn03450
Class: Genetic Information Processing > Replication and repair

Nonhomologous end joining (NHEJ) eliminates DNA double-strand breaks (DSBs) by direct ligation. NHEJ involves binding of the KU heterodimer to double-stranded DNA ends, recruitment of DNA-PKcs (MRX complex in yeast), processing of ends, and recruitment of the DNA ligase IV (LIG4)-XRCC4 complex, which brings about ligation. A recent study shows that bacteria accomplish NHEJ using just two proteins (Ku and DNA ligase), whereas eukaryotes require many factors. NHEJ repairs DSBs at all stages of the cell cycle, bringing about the ligation of two DNA DSBs without the need for sequence homology, and so is error-prone.
